One subsystem of 39778.224 (emmamglass/PATHGENN), a genome-scale metabolic model of Veillonella dispar: 16 reactions and 17 genes.
The model file names no subsystems; reactions are grouped by the subsystem or pathway that their identifiers have in BiGG, VMH, KEGG or MetaCyc, so a group may be only a fragment of its pathway.
Identifiers like vdn:NCTC11831_00374 are KEGG genes, often of other species, which seem to stand in for this genome's matching genes.

1. 2-Oxosuccinamate amidohydrolase, EC 3.5.1.-, 3.5.1.3
   2-Oxosuccinamate + H2O <=> NH3 + Oxaloacetate  (cytosol)
   Genes: vdn:NCTC11831_00374

2. 2-oxoglutarate-glutamate aminotransferase, EC 2.6.1.1
   2-Oxoglutarate + L-Aspartate <=> L-Glutamate + Oxaloacetate  (cytosol)
   Genes: vdn:NCTC11831_00056

3. Glutamate-Ammonia Ligase, EC 6.3.1.2
   ATP + NH3 + L-Glutamate => L-Glutamine + ADP + Phosphate + H+  (cytosol)
   Genes: vdn:NCTC11831_01056

4. GLUN, EC 3.5.1.2, 3.5.1.38, 6.3.5.4
   H2O + L-Glutamine => NH3 + L-Glutamate  (cytosol)
   Genes: vdn:NCTC11831_01376 or haxi:HAALTHF_04080n or vdn:NCTC11831_01375

5. GOGAT, EC 1.4.1.13
   NADP + 2 L-Glutamate <=> NADPH + 2-Oxoglutarate + L-Glutamine + H+  (cytosol)
   Genes: vdn:NCTC11831_01804 or vdn:NCTC11831_01882 or dori:FH5T_11755

6. Glutamate Dehydrogenase 2, EC 1.4.1.3, 1.4.1.4
   H2O + NADP + L-Glutamate <=> NADPH + NH3 + 2-Oxoglutarate + H+  (cytosol)
   Genes: vdn:NCTC11831_01804 or vdn:NCTC11831_01677 or vdn:NCTC11831_01882 or dori:FH5T_11755

7. 2-Oxoglutaramate amidohydrolase, EC 3.5.1.-, 3.5.1.111, 3.5.1.3
   2-Oxoglutaramate + H2O <=> NH3 + 2-Oxoglutarate  (cytosol)
   Genes: vdn:NCTC11831_00374

8. L-Glutamate:NAD+ oxidoreductase (deaminating), EC 1.4.1.2, 1.4.1.3, 1.4.1.4
   H2O + NAD + L-Glutamate <=> NADH + NH3 + 2-Oxoglutarate + H+  (cytosol)
   Genes: vdn:NCTC11831_01677

9. AS, EC 6.3.5.4
   H2O + ATP + L-Aspartate + L-Glutamine => PPi + AMP + L-Glutamate + 2 H+ + L-Asparagine  (cytosol)
   Genes: cai:Caci_5966

10. Glucosamine--Fructose-6-Phosphate Aminotransferase (Isomerizing), EC 2.6.1.16
   L-Glutamine + D-fructose-6-phosphate <=> L-Glutamate + D-Glucosamine phosphate  (cytosol)
   Genes: vdn:NCTC11831_00285

11. ASNN, EC 3.5.1.1, 3.5.1.38
   L-Asparagine + H2O => NH3 + L-Aspartate  (cytosol)
   Genes: vdn:NCTC11831_00264

12. ARGSS, EC 6.3.4.5
   Citrulline + ATP + L-Aspartate => PPi + AMP + 2 H+ + L-Argininosuccinate  (cytosol)
   Genes: vdn:NCTC11831_01704

13. 2-(Nomega-L-arginino)succinate arginine-lyase (fumarate-forming), EC 4.3.2.1
   L-Argininosuccinate <=> L-Arginine + Fumarate  (cytosol)
   Genes: vdn:NCTC11831_01703

14. L-Aspartate ammonia-lyase, EC 3.5.1.38, 4.3.1.1
   L-Aspartate <=> NH3 + Fumarate  (cytosol)
   Genes: vdn:NCTC11831_01621

15. Alanine--Glyoxylate Aminotransferase, EC 2.6.1.44
   L-Alanine + Glyoxalate <=> Pyruvate + Glycine  (cytosol)
   Genes: oar:OA238_c05570

16. (S)-1-Pyrroline-5-Carboxylate:Nad+ Oxidoreductase, EC 1.5.1.12
   1-Pyrroline-5-carboxylate + 2 H2O + NAD => NADH + L-Glutamate + H+  (cytosol)

Genes: vdn:NCTC11831_01056, vdn:NCTC11831_01376, haxi:HAALTHF_04080n, vdn:NCTC11831_01375, vdn:NCTC11831_01804, vdn:NCTC11831_01882, dori:FH5T_11755, vdn:NCTC11831_01677, vdn:NCTC11831_00264, vdn:NCTC11831_00056, vdn:NCTC11831_00374, vdn:NCTC11831_01703, oar:OA238_c05570, vdn:NCTC11831_01704, cai:Caci_5966, vdn:NCTC11831_01621, vdn:NCTC11831_00285

Subsystem: Alanine, aspartate and glutamate metabolism